380_genome (pavan-kumar-s/community_modelling): 2-deoxy-D-ribose degradation I
Organism: an organism or community that the file does not name
3 reactions and 3 genes.

1. 2-deoxy-D-ribose-5-phosphate acetaldehyde-lyase (D-glyceraldehyde-3-phosphate-forming), EC 4.1.2.4
   deoxyribose-5-phosphate ⇌ Acetaldehyde + Glyceraldehyde3-phosphate  (cytosol)
   Genes: NODE_4_377254_376616

2. acetaldehyde:NAD+ oxidoreductase (CoA-acetylating), EC 1.2.1.10
   NAD + CoA + Acetaldehyde ⇌ H+ + NADH + Acetyl-CoA  (cytosol)
   Genes: NODE_12_46181_47563

3. butanal:NAD+ oxidoreductase (CoA-acylating), EC 1.2.1.57
   NAD + CoA + Butanal ⇌ H+ + NADH + Butyryl-CoA  (cytosol)
   Genes: NODE_12_46181_47563 or NODE_6_270223_272793